Pyruvate Metabolism in an organism or community that the file does not name
Subsystem of iJL208 with inactive CHTNDAe (jclachance/iJL208), a genome-scale metabolic model of an organism or community that the file does not name. It holds 3 reactions and 3 genes.

reaction | equation | compartment | EC | gene rule | PMID
acetate kinase | Acetate + ATP <-> Acetyl phosphate + ADP | cytosol | 2.7.2.1, 2.7.2.15 | ackA | -
phosphotransacetylase | Acetyl-CoA + Phosphate <-> Acetyl phosphate + Coenzyme A | cytosol | 2.3.1.8 | Mfl043 | -
L-lactate dehydrogenase | L-Lactate + Nicotinamide adenine dinucleotide <-> H+ + Nicotinamide adenine dinucleotide - reduced + Pyruvate | cytosol | 1.1.1.27 | ldh | -

Genes: ackA, ldh, Mfl043